SRR9220405.asm1 (Gibbons-Lab/2021_microbiome_course_data): Transport, Outer Membrane Porin (part 1 of 2)
Organism: an organism or community that the file does not name
283 reactions and 12 genes.
The model file names no subsystems; reactions are grouped by the subsystem or pathway that their identifiers have in BiGG, VMH, KEGG or MetaCyc, so a group may be only a fragment of its pathway.

1. (R)-Propane-1,2-diol transport via diffusion (extracellular to periplasm)
   (R)-Propane-1,2-diol [extracellular space] <-> (R)-Propane-1,2-diol [periplasm]
   Genes: k141_176_148 or k141_181_131 or k141_18_86 or k141_191_58
   MetaNetX MNXR94683

2. (S)-Propane-1,2-diol transport via diffusion (extracellular to periplasm)
   (S)-Propane-1,2-diol [extracellular space] <-> (S)-Propane-1,2-diol [periplasm]
   Genes: k141_176_148 or k141_181_131 or k141_18_86 or k141_191_58
   MetaNetX MNXR94684

3. 23cAMP transport via diffusion (extracellular to periplasm)
   2',3'-Cyclic AMP [extracellular space] <-> 2',3'-Cyclic AMP [periplasm]
   Genes: k141_172_347 or k141_176_148 or k141_181_131 or k141_18_86 or k141_191_58
   MetaNetX MNXR94718

4. 23cCMP transport via diffusion (extracellular to periplasm)
   2',3'-Cyclic CMP [extracellular space] <-> 2',3'-Cyclic CMP [periplasm]
   Genes: k141_172_347 or k141_176_148 or k141_181_131 or k141_18_86 or k141_191_58
   MetaNetX MNXR94720

5. 23cGMP transport via diffusion (extracellular to periplasm)
   2',3'-Cyclic GMP [extracellular space] <-> 2',3'-Cyclic GMP [periplasm]
   Genes: k141_172_347 or k141_176_148 or k141_181_131 or k141_18_86 or k141_191_58
   MetaNetX MNXR94721

6. 23cUMP transport via diffusion (extracellular to periplasm)
   2',3'-Cyclic UMP [extracellular space] <-> 2',3'-Cyclic UMP [periplasm]
   Genes: k141_172_347 or k141_176_148 or k141_181_131 or k141_18_86 or k141_191_58
   MetaNetX MNXR94726

7. 2,3-diaminopropionate transport via diffusion
   2,3-diaminopropionate [extracellular space] <-> 2,3-diaminopropionate [periplasm]
   Genes: k141_172_347 or k141_176_148 or k141_181_131 or k141_18_86 or k141_191_58
   MetaNetX MNXR94728

8. Meso-2,6-Diaminoheptanedioate transport via diffusion (extracellular to periplasm)
   Meso-2,6-Diaminoheptanedioate [extracellular space] <-> Meso-2,6-Diaminoheptanedioate [periplasm]
   Genes: k141_172_347 or k141_176_148 or k141_181_131 or k141_18_86 or k141_191_58
   MetaNetX MNXR94741

9. D Glycerate 2 phosphate transport via diffusion extracellular to periplasm
   D-Glycerate 2-phosphate [extracellular space] <-> D-Glycerate 2-phosphate [periplasm]
   Genes: k141_176_148 or k141_181_131 or k141_18_86 or k141_191_58
   MetaNetX MNXR94826

10. Dihydroxyphenylacetaldehyde transport via diffusion (extracellular to periplasm)
   3,4-Dihydroxyphenylacetaldehyde [extracellular space] <-> 3,4-Dihydroxyphenylacetaldehyde [periplasm]
   Genes: k141_172_347 or k141_176_148 or k141_181_131 or k141_18_86 or k141_191_58
   MetaNetX MNXR94848

11. 3AMP transport via diffusion (extracellular to periplasm)
   3 AMP [extracellular space] <-> 3 AMP [periplasm]
   Genes: k141_172_347 or k141_176_148 or k141_181_131 or k141_18_86 or k141_191_58
   MetaNetX MNXR94857

12. 3CMP transport via diffusion (extracellular to periplasm)
   3 CMP [extracellular space] <-> 3 CMP [periplasm]
   Genes: k141_172_347 or k141_176_148 or k141_181_131 or k141_18_86 or k141_191_58
   MetaNetX MNXR94861

13. 3GMP transport via diffusion (extracellular to periplasm)
   Guanosine 3 phosphate [extracellular space] <-> Guanosine 3 phosphate [periplasm]
   Genes: k141_172_347 or k141_176_148 or k141_181_131 or k141_18_86 or k141_191_58
   MetaNetX MNXR94868

14. LalaDgluMdap (tripeptide) transport via diffusion (extracellular to periplasm)
   L-alanine-D-glutamate-meso-2,6-diaminoheptanedioate [extracellular space] <-> L-alanine-D-glutamate-meso-2,6-diaminoheptanedioate [periplasm]
   Genes: k141_172_347 or k141_176_148 or k141_181_131 or k141_18_86 or k141_191_58
   MetaNetX MNXR94971

15. 3 Phospho D glycerate transport via diffusion extracellular to periplasm
   3-Phospho-D-glycerate [extracellular space] <-> 3-Phospho-D-glycerate [periplasm]
   Genes: k141_176_148 or k141_181_131 or k141_18_86 or k141_191_58
   MetaNetX MNXR94974

16. 3UMP transport via diffusion (extracellular to periplasm)
   3 UMP [extracellular space] <-> 3 UMP [periplasm]
   Genes: k141_172_347 or k141_176_148 or k141_181_131 or k141_18_86 or k141_191_58
   MetaNetX MNXR94983

17. 3 hydroxyphenylacetic acid transport via diffusion extracellular to periplasm
   3 Hydroxyphenylacetic acid C8H8O3 [extracellular space] <-> 3 Hydroxyphenylacetic acid C8H8O3 [periplasm]
   Genes: k141_176_148 or k141_181_131 or k141_18_86 or k141_191_58
   MetaNetX MNXR94986

18. 4-hydroxyphenylacetaldehyde transport via diffusion (extracellular to periplasm)
   4-Hydroxyphenylacetaldehyde [extracellular space] <-> 4-Hydroxyphenylacetaldehyde [periplasm]
   Genes: k141_172_347 or k141_176_148 or k141_181_131 or k141_18_86 or k141_191_58
   MetaNetX MNXR95017

19. LalaDgluMdapDala (pentapeptide) transport via diffusion (extracellular to periplasm)
   L-alanine-D-glutamate-meso-2,6-diaminoheptanedioate-D-alanine [extracellular space] <-> L-alanine-D-glutamate-meso-2,6-diaminoheptanedioate-D-alanine [periplasm]
   Genes: k141_172_347 or k141_176_148 or k141_181_131 or k141_18_86 or k141_191_58
   MetaNetX MNXR95051

20. 4 hydroxyphenylacetate transport via diffusion extracellular to periplasm
   4 Hydroxyphenylacetic acid C8H8O3 [extracellular space] <-> 4 Hydroxyphenylacetic acid C8H8O3 [periplasm]
   Genes: k141_176_148 or k141_181_131 or k141_18_86 or k141_191_58
   Rhea 33175, 33176; MetaNetX MNXR137954

21. 5-Dehydro-D-gluconate transport via diffusion (extracellular to periplasm)
   5-Dehydro-D-gluconate [extracellular space] <-> 5-Dehydro-D-gluconate [periplasm]
   Genes: k141_172_347 or k141_176_148 or k141_181_131 or k141_18_86 or k141_191_58
   MetaNetX MNXR95067

22. 5-Methylthio-D-ribose transport via proton diffusion (extracellular to periplasm)
   5-Methylthio-D-ribose [extracellular space] <-> 5-Methylthio-D-ribose [periplasm]
   Genes: k141_176_148 or k141_181_131 or k141_18_86 or k141_191_58
   Rhea 34955, 34956; MetaNetX MNXR95091

23. 4-aminobutyrate transport via diffusion (extracellular to periplasm)
   4-Aminobutanoate [extracellular space] <-> 4-Aminobutanoate [periplasm]
   Genes: k141_172_347 or k141_176_148 or k141_181_131 or k141_18_86 or k141_191_58
   Rhea 35035, 35036; MetaNetX MNXR94993

24. Acetoacetate transport via diffusion (extracellular to periplasm)
   Acetoacetate [extracellular space] <-> Acetoacetate [periplasm]
   Genes: k141_176_148 or k141_181_131 or k141_18_86 or k141_191_58
   Rhea 29751, 29752; MetaNetX MNXR95208

25. Acetaldehyde transport via diffusion (extracellular to periplasm)
   Acetaldehyde [extracellular space] <-> Acetaldehyde [periplasm]
   Genes: k141_172_347 or k141_176_148 or k141_181_131 or k141_18_86 or k141_191_58
   MetaNetX MNXR95212

26. N-acetyl-D-galactosamine 1-phosphate transport via diffusion (extracellular to periplasm)
   N-Acetyl-D-galactosamine 1-phosphate [extracellular space] <-> N-Acetyl-D-galactosamine 1-phosphate [periplasm]
   Genes: k141_172_347 or k141_176_148 or k141_181_131 or k141_18_86 or k141_191_58
   MetaNetX MNXR95234

27. N-acetyl-D-galactosamine transport via diffusion (extracellular to periplasm)
   N-Acetyl-D-galactosamine [extracellular space] <-> N-Acetyl-D-galactosamine [periplasm]
   Genes: k141_172_347 or k141_176_148 or k141_181_131 or k141_18_86 or k141_191_58
   MetaNetX MNXR95244

28. N-acetyl-D-glucosamine 1-phosphate transport via diffusion (extracellular to periplasm)
   N-Acetyl-D-glucosamine 1-phosphate [extracellular space] <-> N-Acetyl-D-glucosamine 1-phosphate [periplasm]
   Genes: k141_172_347 or k141_176_148 or k141_181_131 or k141_18_86 or k141_191_58
   MetaNetX MNXR95246

29. N-Acetyl-D-glucosamine transport via diffusion (extracellular to periplasm)
   N-Acetyl-D-glucosamine [extracellular space] <-> N-Acetyl-D-glucosamine [periplasm]
   Genes: k141_172_347 or k141_176_148 or k141_181_131 or k141_18_86 or k141_191_58
   MetaNetX MNXR95252

30. N-acetyl-D-mannosamine transport via diffusion (extracellular to periplasm)
   N-Acetyl-D-mannosamine [extracellular space] <-> N-Acetyl-D-mannosamine [periplasm]
   Genes: k141_172_347 or k141_176_148 or k141_181_131 or k141_18_86 or k141_191_58
   MetaNetX MNXR95277

31. N-acetylmuramate transport via diffusion (extracellular to periplasm)
   N-Acetylmuramate [extracellular space] -> N-Acetylmuramate [periplasm]
   Genes: k141_172_347 or k141_176_148 or k141_181_131 or k141_18_86 or k141_191_58
   MetaNetX MNXR95279

32. Cisaconitat transport via diffusion extracellular to periplasm
   Cis-Aconitate [extracellular space] <-> Cis-Aconitate [periplasm]
   Genes: k141_176_148 or k141_181_131 or k141_18_86 or k141_191_58
   MetaNetX MNXR95381

33. O-Acetyl-L-serine transport via diffusion (extracellular to periplasm)
   O-Acetyl-L-serine [extracellular space] <-> O-Acetyl-L-serine [periplasm]
   Genes: k141_172_347 or k141_176_148 or k141_181_131 or k141_18_86 or k141_191_58
   Rhea 29659, 29660; MetaNetX MNXR95416

34. Acetate transport via diffusion (extracellular to periplasm)
   Acetate [extracellular space] <-> Acetate [periplasm]
   Genes: k141_172_347 or k141_176_148 or k141_181_131 or k141_18_86 or k141_191_58
   Rhea 27814, 27815; MetaNetX MNXR95431

35. Adenine transport via diffusion (extracellular to periplasm)
   Adenine [extracellular space] <-> Adenine [periplasm]
   Genes: k141_172_347 or k141_176_148 or k141_181_131 or k141_18_86 or k141_191_58
   MetaNetX MNXR95445

36. AEP transport via diffusion extracellular to periplasm
   2-Aminoethylphosphonate [extracellular space] <-> 2-Aminoethylphosphonate [periplasm]
   Genes: k141_176_148 or k141_181_131 or k141_18_86 or k141_191_58
   MetaNetX MNXR95499

37. Agmatine transport via diffusion (extracellular to periplasm)
   Agmatine [extracellular space] <-> Agmatine [periplasm]
   Genes: k141_172_347 or k141_176_148 or k141_181_131 or k141_18_86 or k141_191_58
   MetaNetX MNXR95556

38. Aminoimidazole riboside transport via diffusion extracellular to periplasm
   Aminoimidazole-riboside [extracellular space] <-> Aminoimidazole-riboside [periplasm]
   Genes: k141_176_148 or k141_181_131 or k141_18_86 or k141_191_58
   MetaNetX MNXR95648

39. Alpha-ketoglutarate transport via diffusion (extracellular to periplasm)
   2-Oxoglutarate [extracellular space] <-> 2-Oxoglutarate [periplasm]
   Genes: k141_172_347 or k141_176_148 or k141_181_131 or k141_18_86 or k141_191_58
   MetaNetX MNXR95663

40. D-alanyl-D-alanine (DalaDala) transport via diffusion (extracellular to periplasm)
   D-Alanyl-D-alanine [extracellular space] <-> D-Alanyl-D-alanine [periplasm]
   Genes: k141_172_347 or k141_176_148 or k141_181_131 or k141_18_86 or k141_191_58
   MetaNetX MNXR95679

41. L-alanine transport via diffusion (extracellular to periplasm)
   L-Alanine [extracellular space] <-> L-Alanine [periplasm]
   Genes: k141_172_347 or k141_176_148 or k141_181_131 or k141_18_86 or k141_191_58
   MetaNetX MNXR95706

42. Allantoin transport via diffusion (extracellular to periplasm)
   Allantoin [extracellular space] <-> Allantoin [periplasm]
   Genes: k141_176_148 or k141_181_131 or k141_18_86 or k141_191_58
   MetaNetX MNXR95771

43. Allose transport via diffusion (extracellular to periplasm)
   D-Allose [extracellular space] <-> D-Allose [periplasm]
   Genes: k141_172_347 or k141_176_148 or k141_181_131 or k141_18_86 or k141_191_58
   MetaNetX MNXR95776

44. AMP transport via diffusion (extracellular to periplasm)
   AMP [extracellular space] <-> AMP [periplasm]
   Genes: k141_172_347 or k141_176_148 or k141_181_131 or k141_18_86 or k141_191_58
   MetaNetX MNXR95830

45. GlcNAc-anhMurNAc transport via diffusion (extracellular to periplasm)
   N-Acetyl-D-glucosamine(anhydrous)N-Acetylmuramic acid [extracellular space] <-> N-Acetyl-D-glucosamine(anhydrous)N-Acetylmuramic acid [periplasm]
   Genes: k141_172_347 or k141_176_148 or k141_181_131 or k141_18_86 or k141_191_58
   MetaNetX MNXR95839

46. Arbutin transport via diffusion (extracellular to periplasm)
   Arbutin [extracellular space] -> Arbutin [periplasm]
   Genes: k141_176_148 or k141_181_131 or k141_18_86 or k141_191_58
   Rhea 35023, 35024; MetaNetX MNXR95933

47. L-arabinose transport via diffusion (extracellular to periplasm)
   L-Arabinose [extracellular space] <-> L-Arabinose [periplasm]
   Genes: k141_172_347 or k141_176_148 or k141_181_131 or k141_18_86 or k141_191_58
   MetaNetX MNXR95913

48. L-arginine transport via diffusion (extracellular to periplasm)
   L-Arginine [extracellular space] <-> L-Arginine [periplasm]
   Genes: k141_172_347 or k141_176_148 or k141_181_131 or k141_18_86 or k141_191_58
   Rhea 32143, 32144; MetaNetX MNXR95951

49. L-ascorbate transport via diffusion (extracellular to periplasm)
   L-Ascorbate [extracellular space] <-> L-Ascorbate [periplasm]
   Genes: k141_172_347 or k141_176_148 or k141_181_131 or k141_18_86 or k141_191_58
   MetaNetX MNXR138070

50. L-asparagine transport via diffusion (extracellular to periplasm)
   L-Asparagine [extracellular space] <-> L-Asparagine [periplasm]
   Genes: k141_172_347 or k141_176_148 or k141_181_131 or k141_18_86 or k141_191_58
   MetaNetX MNXR96069

51. Arsenite transport via diffusion (extracellular to periplasm)
   Arsenite [extracellular space] <-> Arsenite [periplasm]
   Genes: k141_172_347 or k141_176_148 or k141_181_131 or k141_18_86 or k141_191_58
   MetaNetX MNXR96073

52. L-aspartate transport via diffusion (extracellular to periplasm)
   L-Aspartate [extracellular space] <-> L-Aspartate [periplasm]
   Genes: k141_172_347 or k141_176_148 or k141_181_131 or k141_18_86 or k141_191_58
   MetaNetX MNXR96107

53. Beta-alanine transport via diffusion (extracellular to periplasm)
   Beta-Alanine [extracellular space] <-> Beta-Alanine [periplasm]
   Genes: k141_172_347 or k141_176_148 or k141_181_131 or k141_18_86 or k141_191_58
   MetaNetX MNXR95682

54. Butanesulfonate transport via diffusion (extracellular to periplasm)
   Butanesulfonate [extracellular space] <-> Butanesulfonate [periplasm]
   Genes: k141_172_347 or k141_176_148 or k141_181_131 or k141_18_86 or k141_191_58
   MetaNetX MNXR96351

55. Butyrate transport via diffusion (extracellular to periplasm)
   Butyrate (n-C4:0) [extracellular space] <-> Butyrate (n-C4:0) [periplasm]
   Genes: k141_172_347 or k141_176_148 or k141_181_131 or k141_18_86 or k141_191_58
   MetaNetX MNXR96352

56. Calcium (Ca+2) transport via diffusion (extracellular to periplasm), EC 3.6.3.8
   Calcium [extracellular space] <-> Calcium [periplasm]
   Genes: k141_172_347 or k141_176_148 or k141_181_131 or k141_18_86 or k141_191_58
   Rhea 29671, 29672; MetaNetX MNXR96436

57. Cadmium (Cd+2) transport via diffusion (extracellular to periplasm)
   Cadmium [extracellular space] <-> Cadmium [periplasm]
   Genes: k141_172_347 or k141_176_148 or k141_181_131 or k141_18_86 or k141_191_58
   Rhea 28707, 28708; MetaNetX MNXR96499

58. L-Cysteinylglycine transport via diffusion (extracellular to periplasm)
   Cys Gly [extracellular space] <-> Cys Gly [periplasm]
   Genes: k141_172_347 or k141_176_148 or k141_181_131 or k141_18_86 or k141_191_58
   MetaNetX MNXR96658

59. Choline transport via diffusion (extracellular to periplasm)
   Choline [extracellular space] <-> Choline [periplasm]
   Genes: k141_172_347 or k141_176_148 or k141_181_131 or k141_18_86 or k141_191_58
   Rhea 32751, 32752; MetaNetX MNXR96693

60. Chitobiose transport via diffusion (extracellular to periplasm)
   N,N'-diacetylchitobiose [extracellular space] <-> N,N'-diacetylchitobiose [periplasm]
   Genes: k141_128_64 or k141_176_148 or k141_181_131 or k141_18_86 or k141_191_58
   MetaNetX MNXR138171

61. Citrate transport via diffusion (extracellular to periplasm)
   Citrate [extracellular space] <-> Citrate [periplasm]
   Genes: k141_176_148 or k141_181_131 or k141_18_86 or k141_191_58
   Rhea 33183, 33184; MetaNetX MNXR96756

62. Cellobiose transport transport via diffusion extracellular to periplasm
   Cellobiose [extracellular space] <-> Cellobiose [periplasm]
   Genes: k141_176_148 or k141_181_131 or k141_18_86 or k141_191_58
   MetaNetX MNXR96760

63. Chloride (Cl-1) transport via diffusion (extracellular to periplasm)
   Chloride [extracellular space] <-> Chloride [periplasm]
   Genes: k141_172_347 or k141_176_148 or k141_181_131 or k141_18_86 or k141_191_58
   Rhea 29823, 29824; MetaNetX MNXR96797

64. CMP transport via diffusion (extracellular to periplasm)
   CMP [extracellular space] <-> CMP [periplasm]
   Genes: k141_172_347 or k141_176_148 or k141_181_131 or k141_18_86 or k141_191_58
   MetaNetX MNXR96806

65. Chloramphenicol transport via diffusion (extracellular to periplasm)
   Chloramphenicol [extracellular space] <-> Chloramphenicol [periplasm]
   Genes: k141_176_148 or k141_181_131 or k141_18_86 or k141_191_58
   Rhea 35287, 35288; MetaNetX MNXR96808

66. CO2 transport via diffusion (extracellular to periplasm)
   CO2 [extracellular space] <-> CO2 [periplasm]
   Genes: k141_172_347 or k141_176_148 or k141_181_131 or k141_18_86 or k141_191_58 (can also be spontaneous)
   MetaNetX MNXR96810

67. Cobalt (Co+2) transport via diffusion (extracellular to periplasm)
   Co2+ [extracellular space] <-> Co2+ [periplasm]
   Genes: k141_172_347 or k141_176_148 or k141_181_131 or k141_18_86 or k141_191_58
   Rhea 28578, 28579; MetaNetX MNXR96821

68. L-carnitine transport via diffusion (extracellular to periplasm)
   L-Carnitine [extracellular space] <-> L-Carnitine [periplasm]
   Genes: k141_172_347 or k141_176_148 or k141_181_131 or k141_18_86 or k141_191_58
   Rhea 34959, 34960; MetaNetX MNXR96906

69. Cytosine transport via diffusion (extracellular to periplasm)
   Cytosine [extracellular space] <-> Cytosine [periplasm]
   Genes: k141_172_347 or k141_176_148 or k141_181_131 or k141_18_86 or k141_191_58
   MetaNetX MNXR96928

70. Copper (Cu+2) transport via diffusion (extracellular to periplasm)
   Copper [extracellular space] <-> Copper [periplasm]
   Genes: k141_172_347 or k141_176_148 or k141_181_131 or k141_18_86 or k141_191_58
   Rhea 28703, 28704; MetaNetX MNXR96951

71. Copper (Cu+1) transport via diffusion (extracellular to periplasm)
   Cu+ [extracellular space] <-> Cu+ [periplasm]
   Genes: k141_172_347 or k141_176_148 or k141_181_131 or k141_18_86 or k141_191_58
   MetaNetX MNXR96954

72. Cyanide transport via diffusion (extracellular to periplasm)
   Hydrogen cyanide [extracellular space] <-> Hydrogen cyanide [periplasm]
   Genes: k141_172_347 or k141_176_148 or k141_181_131 or k141_18_86 or k141_191_58
   MetaNetX MNXR96957

73. Cyanate transport via diffusion (extracellular to periplasm)
   Cyanate [extracellular space] <-> Cyanate [periplasm]
   Genes: k141_172_347 or k141_176_148 or k141_181_131 or k141_18_86 or k141_191_58
   MetaNetX MNXR96963

74. D-cysteine transport via diffusion (extracellular to periplasm)
   D-Cysteine [extracellular space] <-> D-Cysteine [periplasm]
   Genes: k141_172_347 or k141_176_148 or k141_181_131 or k141_18_86 or k141_191_58
   MetaNetX MNXR96997

75. L-cysteine transport via diffusion (extracellular to periplasm)
   L-Cysteine [extracellular space] <-> L-Cysteine [periplasm]
   Genes: k141_172_347 or k141_176_148 or k141_181_131 or k141_18_86 or k141_191_58
   Rhea 29655, 29656; MetaNetX MNXR97029

76. Cytidine transport via diffusion (extracellular to periplasm)
   Cytidine [extracellular space] <-> Cytidine [periplasm]
   Genes: k141_172_347 or k141_176_148 or k141_181_131 or k141_18_86 or k141_191_58
   MetaNetX MNXR97043

77. D-Alanine transport via diffusion (extracellular to periplasm)
   D-Alanine [extracellular space] <-> D-Alanine [periplasm]
   Genes: k141_172_347 or k141_176_148 or k141_181_131 or k141_18_86 or k141_191_58
   MetaNetX MNXR95702

78. DAMP transport via diffusion (extracellular to periplasm)
   DAMP [extracellular space] <-> DAMP [periplasm]
   Genes: k141_172_347 or k141_176_148 or k141_181_131 or k141_18_86 or k141_191_58
   MetaNetX MNXR97136

79. 1,5-Diaminopentane transport via diffusion (extracellular to periplasm)
   1,5-Diaminopentane [extracellular space] <-> 1,5-Diaminopentane [periplasm]
   Genes: k141_172_347 or k141_176_148 or k141_181_131 or k141_18_86 or k141_191_58
   MetaNetX MNXR97147

80. D-arabinose transport via diffusion (extracellular to periplasm)
   D Arabinose [extracellular space] <-> D Arabinose [periplasm]
   Genes: k141_176_148 or k141_181_131 or k141_18_86 or k141_191_58
   MetaNetX MNXR95912

81. Decanoate transport via diffusion (extracellular to periplasm)
   Decanoate (n-C10:0) [extracellular space] <-> Decanoate (n-C10:0) [periplasm]
   Genes: k141_172_347 or k141_176_148 or k141_181_131 or k141_18_86 or k141_191_58
   MetaNetX MNXR97181

82. DCMP transport via diffusion (extracellular to periplasm)
   DCMP [extracellular space] <-> DCMP [periplasm]
   Genes: k141_172_347 or k141_176_148 or k141_181_131 or k141_18_86 or k141_191_58
   MetaNetX MNXR97186

83. 2-dehydro-3-deoxy-D-gluconate transport via diffusion (extracellular to periplasm)
   2-Dehydro-3-deoxy-D-gluconate [extracellular space] <-> 2-Dehydro-3-deoxy-D-gluconate [periplasm]
   Genes: k141_172_347 or k141_176_148 or k141_181_131 or k141_18_86 or k141_191_58
   MetaNetX MNXR138208

84. DGMP transport via diffusion (extracellular to periplasm)
   DGMP [extracellular space] <-> DGMP [periplasm]
   Genes: k141_172_347 or k141_176_148 or k141_181_131 or k141_18_86 or k141_191_58
   MetaNetX MNXR97322

85. Deoxyguanosine transport via diffusion (extracellular to periplasm)
   Deoxyguanosine [extracellular space] <-> Deoxyguanosine [periplasm]
   Genes: k141_172_347 or k141_176_148 or k141_181_131 or k141_18_86 or k141_191_58
   MetaNetX MNXR97324

86. Dihydroxyacetone transport via diffusion (extracellular to periplasm)
   Dihydroxyacetone [extracellular space] <-> Dihydroxyacetone [periplasm]
   Genes: k141_172_347 or k141_176_148 or k141_181_131 or k141_18_86 or k141_191_58
   MetaNetX MNXR97367

87. DIMP transport via diffusion (extracellular to periplasm)
   DIMP C10H12N4O7P [extracellular space] <-> DIMP C10H12N4O7P [periplasm]
   Genes: k141_172_347 or k141_176_148 or k141_181_131 or k141_18_86 or k141_191_58
   MetaNetX MNXR97463

88. Deoxyinosine transport via diffusion (extracellular to periplasm)
   Deoxyinosine [extracellular space] <-> Deoxyinosine [periplasm]
   Genes: k141_172_347 or k141_176_148 or k141_181_131 or k141_18_86 or k141_191_58
   MetaNetX MNXR97466

89. Dimethyl sulfoxide transport via diffusion (extracellular to periplasm)
   Dimethyl sulfoxide [extracellular space] <-> Dimethyl sulfoxide [periplasm]
   Genes: k141_172_347 or k141_176_148 or k141_181_131 or k141_18_86 or k141_191_58
   Rhea 29699, 29700; MetaNetX MNXR97533

90. Dimethyl sulfide transport via diffusion (extracellular to periplasm)
   Dimethyl sulfide [extracellular space] <-> Dimethyl sulfide [periplasm]
   Genes: k141_172_347 or k141_176_148 or k141_181_131 or k141_18_86 or k141_191_58
   MetaNetX MNXR97534

91. Dopamine transport via diffusion (extracellular to periplasm)
   Dopamine [extracellular space] <-> Dopamine [periplasm]
   Genes: k141_172_347 or k141_176_148 or k141_181_131 or k141_18_86 or k141_191_58
   MetaNetX MNXR97758

92. Doxorubicin transport via diffusion (extracellular to periplasm)
   Doxorubicin [extracellular space] <-> Doxorubicin [periplasm]
   Genes: k141_176_148 or k141_181_131 or k141_18_86 or k141_191_58
   Rhea 35079, 35080; MetaNetX MNXR97760

93. Deoxyribose transport via diffusion extracellular to periplasm
   Deoxyribose [extracellular space] <-> Deoxyribose [periplasm]
   Genes: k141_176_148 or k141_181_131 or k141_18_86 or k141_191_58
   MetaNetX MNXR97783

94. D-serine transport via diffusion (extracellular to periplasm)
   D-Serine [extracellular space] <-> D-Serine [periplasm]
   Genes: k141_172_347 or k141_176_148 or k141_181_131 or k141_18_86 or k141_191_58
   Rhea 29455, 29456; MetaNetX MNXR97799

95. DTMP transport via diffusion (extracellular to periplasm)
   DTMP [extracellular space] <-> DTMP [periplasm]
   Genes: k141_172_347 or k141_176_148 or k141_181_131 or k141_18_86 or k141_191_58
   MetaNetX MNXR97806

96. DUMP transport via diffusion (extracellular to periplasm)
   DUMP [extracellular space] <-> DUMP [periplasm]
   Genes: k141_172_347 or k141_176_148 or k141_181_131 or k141_18_86 or k141_191_58
   MetaNetX MNXR97813

97. D-xylonate transport via diffusion (extracellular)
   D-Xylonate [extracellular space] <-> D-Xylonate [periplasm]
   Genes: k141_176_148 or k141_181_131 or k141_18_86

98. D-lactate transport via diffusion (extracellular to periplasm)
   D-Lactate [extracellular space] <-> D-Lactate [periplasm]
   Genes: k141_172_347 or k141_176_148 or k141_181_131 or k141_18_86 or k141_191_58
   MetaNetX MNXR97840

99. Ethanolamine transport via diffusion (extracellular)
   Ethanolamine [extracellular space] <-> Ethanolamine [periplasm]
   Genes: k141_172_347 or k141_176_148 or k141_181_131 or k141_18_86 or k141_191_58
   Rhea 32747, 32748; MetaNetX MNXR97974

100. Ethanesulfonate transport via diffusion (extracellular to periplasm)
   Ethanesulfonate [extracellular space] <-> Ethanesulfonate [periplasm]
   Genes: k141_172_347 or k141_176_148 or k141_181_131 or k141_18_86 or k141_191_58
   MetaNetX MNXR97978

101. Ethanol transport via diffusion (extracellular to periplasm)
   Ethanol [extracellular space] <-> Ethanol [periplasm]
   Genes: k141_172_347 or k141_176_148 or k141_181_131 or k141_18_86 or k141_191_58
   Rhea 35267, 35268; MetaNetX MNXR97980

102. Fructose 6-phosphate transport via diffusion (extracellular to periplasm)
   D-Fructose 6-phosphate [extracellular space] <-> D-Fructose 6-phosphate [periplasm]
   Genes: k141_172_347 or k141_176_148 or k141_181_131 or k141_18_86 or k141_191_58
   MetaNetX MNXR99076

103. Formaldehyde transport via diffusion (extracellular to periplasm)
   Formaldehyde [extracellular space] <-> Formaldehyde [periplasm]
   Genes: k141_172_347 or k141_176_148 or k141_181_131 or k141_18_86 or k141_191_58
   MetaNetX MNXR99238

104. Iron (II) transport via diffusion (extracellular to periplasm)
   Fe2+ [extracellular space] <-> Fe2+ [periplasm]
   Genes: k141_172_347 or k141_176_148 or k141_181_131 or k141_18_86 or k141_191_58 or k141_78_148
   Rhea 28486, 28487; MetaNetX MNXR99505

105. Iron (III) transport via diffusion (extracellular to periplasm)
   Iron (Fe3+) [extracellular space] <-> Iron (Fe3+) [periplasm]
   Genes: k141_172_347 or k141_176_148 or k141_181_131 or k141_18_86 or k141_191_58
   Rhea 34971, 34972; MetaNetX MNXR99522

106. Formamide transport via diffusion extracellular to periplasm
   Formamide [extracellular space] <-> Formamide [periplasm]
   Genes: k141_176_148 or k141_181_131 or k141_18_86 or k141_191_58
   MetaNetX MNXR99611

107. Formate transport via diffusion (extracellular to periplasm)
   Formate [extracellular space] <-> Formate [periplasm]
   Genes: k141_172_347 or k141_176_148 or k141_181_131 or k141_18_86 or k141_191_58
   Rhea 29679, 29680; MetaNetX MNXR99620

108. D-fructuronate transport via diffusion (extracellular)
   D-Fructuronate [extracellular space] <-> D-Fructuronate [periplasm]
   Genes: k141_172_347 or k141_176_148 or k141_181_131 or k141_18_86 or k141_191_58
   MetaNetX MNXR99659

109. D-fructose transport via diffusion (extracellular to periplasm)
   D-Fructose [extracellular space] <-> D-Fructose [periplasm]
   Genes: k141_172_347 or k141_176_148 or k141_181_131 or k141_18_86 or k141_191_58
   MetaNetX MNXR99663

110. L-fucose transport via diffusion (extracellular to periplasm)
   L-Fucose [extracellular space] <-> L-Fucose [periplasm]
   Genes: k141_172_347 or k141_176_148 or k141_181_131 or k141_18_86 or k141_191_58
   MetaNetX MNXR99704

111. Fumarate transport via diffusion (extracellular to periplasm)
   Fumarate [extracellular space] <-> Fumarate [periplasm]
   Genes: k141_172_347 or k141_176_148 or k141_181_131 or k141_18_86 or k141_191_58
   MetaNetX MNXR99715

112. Fusidic acid transport via diffusion (extracellular to periplasm)
   Fusidic acid [extracellular space] <-> Fusidic acid [periplasm]
   Genes: k141_176_148 or k141_181_131 or k141_18_86 or k141_191_58
   Rhea 35103, 35104; MetaNetX MNXR99717

113. D-glucose 1-phosphate transport via diffusion
   D-Glucose 1-phosphate [extracellular space] <-> D-Glucose 1-phosphate [periplasm]
   Genes: k141_172_347 or k141_176_148 or k141_181_131 or k141_18_86 or k141_191_58
   MetaNetX MNXR99849

114. Glycero-3-phosphocholine transport via diffusion (extracellular to periplasm)
   Sn-Glycero-3-phosphocholine [extracellular space] <-> Sn-Glycero-3-phosphocholine [periplasm]
   Genes: k141_172_347 or k141_176_148 or k141_181_131 or k141_18_86 or k141_191_58
   Rhea 32911, 32912; MetaNetX MNXR99874

115. Glycero-3-phosphoethanolamine transport via diffusion (extracellular to periplasm)
   Sn-Glycero-3-phosphoethanolamine [extracellular space] <-> Sn-Glycero-3-phosphoethanolamine [periplasm]
   Genes: k141_172_347 or k141_176_148 or k141_181_131 or k141_18_86 or k141_191_58
   MetaNetX MNXR99884

116. Glycerophoglycerol transport via diffusion (extracellular to periplasm)
   Glycerophosphoglycerol [extracellular space] <-> Glycerophosphoglycerol [periplasm]
   Genes: k141_172_347 or k141_176_148 or k141_181_131 or k141_18_86 or k141_191_58
   MetaNetX MNXR99886

117. Glycero-3-phospho-1-inositol transport via diffusion (extracellular to periplasm)
   Sn-Glycero-3-phospho-1-inositol [extracellular space] <-> Sn-Glycero-3-phospho-1-inositol [periplasm]
   Genes: k141_172_347 or k141_176_148 or k141_181_131 or k141_18_86 or k141_191_58
   Rhea 32915, 32916; MetaNetX MNXR99888

118. Glycerophosphserine transport via diffusion (extracellular to periplasm)
   Glycerophosphoserine [extracellular space] <-> Glycerophosphoserine [periplasm]
   Genes: k141_172_347 or k141_176_148 or k141_181_131 or k141_18_86 or k141_191_58
   MetaNetX MNXR99893

119. Glucose 6-phosphate transport via diffusion (extracellular to periplasm)
   D-Glucose 6-phosphate [extracellular space] <-> D-Glucose 6-phosphate [periplasm]
   Genes: k141_172_347 or k141_176_148 or k141_181_131 or k141_18_86 or k141_191_58
   MetaNetX MNXR99915

120. D-galactose 1-phosphate transport via diffusion (extracellular to periplasm)
   Alpha-D-Galactose 1-phosphate [extracellular space] <-> Alpha-D-Galactose 1-phosphate [periplasm]
   Genes: k141_172_347 or k141_176_148 or k141_181_131 or k141_18_86 or k141_191_58
   MetaNetX MNXR99923

121. D Galactosamine transport transport via diffusion extracellular to periplasm
   D Galactosamine C6H13NO5 [extracellular space] <-> D Galactosamine C6H13NO5 [periplasm]
   Genes: k141_176_148 or k141_181_131 or k141_18_86 or k141_191_58
   MetaNetX MNXR99933

122. Beta D-galactose transport via diffusion (extracellular to periplasm)
   Beta D-Galactose [extracellular space] <-> Beta D-Galactose [periplasm]
   Genes: k141_172_347 or k141_176_148 or k141_181_131 or k141_18_86 or k141_191_58
   MetaNetX MNXR99953

123. L-galactonate transport via diffusion (extracellular to periplasm)
   L-Galactonate [extracellular space] <-> L-Galactonate [periplasm]
   Genes: k141_172_347 or k141_176_148 or k141_181_131 or k141_18_86 or k141_191_58
   MetaNetX MNXR99959

124. D-galactonate transport via diffusion (extracellular to periplasm)
   D-Galactonate [extracellular space] <-> D-Galactonate [periplasm]
   Genes: k141_172_347 or k141_176_148 or k141_181_131 or k141_18_86 or k141_191_58
   MetaNetX MNXR99961

125. D-galactarte transport via diffusion (extracellular to periplasm)
   D-Galactarate [extracellular space] <-> D-Galactarate [periplasm]
   Genes: k141_172_347 or k141_176_148 or k141_181_131 or k141_18_86 or k141_191_58
   Rhea 28478, 28479; MetaNetX MNXR99963

126. Galactitol transport via diffusion (extracellular to periplasm)
   Galactitol [extracellular space] <-> Galactitol [periplasm]
   Genes: k141_172_347 or k141_176_148 or k141_181_131 or k141_18_86 or k141_191_58
   Rhea 33143, 33144; MetaNetX MNXR100019

127. D-galacturonate transport via diffusion (extracellular to periplasm)
   D-Galacturonate [extracellular space] <-> D-Galacturonate [periplasm]
   Genes: k141_172_347 or k141_176_148 or k141_181_131 or k141_18_86 or k141_191_58
   MetaNetX MNXR100021

128. D-galactose transport via diffusion (extracellular to periplasm)
   D-Galactose [extracellular space] <-> D-Galactose [periplasm]
   Genes: k141_172_347 or k141_176_148 or k141_181_131 or k141_18_86 or k141_191_58
   Rhea 34915, 34916; MetaNetX MNXR100025

129. D-glucosamine 6-phosphate transport via diffusion (extracellular to periplasm)
   D-Glucosamine 6-phosphate [extracellular space] <-> D-Glucosamine 6-phosphate [periplasm]
   Genes: k141_172_347 or k141_176_148 or k141_181_131 or k141_18_86 or k141_191_58
   MetaNetX MNXR100031

130. D-glucosamine transport via diffusion (extracellular to periplasm)
   D-Glucosamine [extracellular space] <-> D-Glucosamine [periplasm]
   Genes: k141_172_347 or k141_176_148 or k141_181_131 or k141_18_86 or k141_191_58
   MetaNetX MNXR100035

131. Gamma-butyrobetaine transport via diffusion (extracellular to periplasm)
   Gamma-butyrobetaine [extracellular space] <-> Gamma-butyrobetaine [periplasm]
   Genes: k141_176_148 or k141_181_131 or k141_18_86 or k141_191_58
   Rhea 32835, 32836; MetaNetX MNXR100053

132. GDP transport via diffusion (extracellular to periplasm)
   GDP [extracellular space] <-> GDP [periplasm]
   Genes: k141_172_347 or k141_176_148 or k141_181_131 or k141_18_86 or k141_191_58
   MetaNetX MNXR100096

133. D-gluconate transport via diffusion (extracellular to periplasm)
   D-Gluconate [extracellular space] <-> D-Gluconate [periplasm]
   Genes: k141_172_347 or k141_176_148 or k141_181_131 or k141_18_86 or k141_191_58
   MetaNetX MNXR100210

134. D-glucarate transport via diffusion (extracellular to periplasm)
   D-Glucarate [extracellular space] <-> D-Glucarate [periplasm]
   Genes: k141_172_347 or k141_176_148 or k141_181_131 or k141_18_86 or k141_191_58
   Rhea 28474, 28475; MetaNetX MNXR100222

135. D-glucuronate 1-phosphate transport via diffusion (extracellular to periplasm)
   D-Glucuronate 1-phosphate [extracellular space] <-> D-Glucuronate 1-phosphate [periplasm]
   Genes: k141_172_347 or k141_176_148 or k141_181_131 or k141_18_86 or k141_191_58
   MetaNetX MNXR100231

136. D-glucuronat transport via diffusion (extracellular to periplasm)
   D-Glucuronate [extracellular space] <-> D-Glucuronate [periplasm]
   Genes: k141_172_347 or k141_176_148 or k141_181_131 or k141_18_86 or k141_191_58
   MetaNetX MNXR100235

137. Glucose transport via diffusion (extracellular to periplasm)
   D-Glucose [extracellular space] <-> D-Glucose [periplasm]
   Genes: k141_176_148 or k141_181_131 or k141_18_86 or k141_191_58
   MetaNetX MNXR100188

138. L-glutamine transport via diffusion (extracellular to periplasm)
   L-Glutamine [extracellular space] <-> L-Glutamine [periplasm]
   Genes: k141_172_347 or k141_176_148 or k141_181_131 or k141_18_86 or k141_191_58
   MetaNetX MNXR100259

139. L-glutamate transport via diffusion (extracellular to periplasm)
   L-Glutamate [extracellular space] <-> L-Glutamate [periplasm]
   Genes: k141_172_347 or k141_176_148 or k141_181_131 or k141_18_86 or k141_191_58
   MetaNetX MNXR100301

140. Glyceraldehyde transport via diffusion (extracellular to periplasm)
   D-Glyceraldehyde [extracellular space] <-> D-Glyceraldehyde [periplasm]
   Genes: k141_172_347 or k141_176_148 or k141_181_131 or k141_18_86 or k141_191_58
   MetaNetX MNXR100311